blankName (saracardoso/Metabolic_Models): Riboflavin metabolism
Organism: Homo sapiens
6 reactions and 13 genes.

- FAD + H2O -> AMP + FMN + 2 H+ in the cytosol. MAR06509 (EC 3.6.1.9, 3.6.1.18), encoded by ENPP3 or ENPP1. PMID 11579996, 11946484, 1315502, 5636362, 8881717, 9211338. Closed in the default model.
- FMN + H2O -> Pi + riboflavin in the cytosol. MAR06507 (EC 3.1.3.2), encoded by ACP3 or ACP5 or ACP4 or ACP1 or PXYLP1 or ACP6 or ACP7. PMID 12623014, 14630025. Closed in the default model.
- ATP + riboflavin -> ADP + FMN + H+ in the cytosol. MAR06506 (EC 2.7.1.26), encoded by RFK. PMID 12623014, 14630025.
- ATP + FMN + H+ -> FAD + PPi in the cytosol. MAR06508 (EC 2.7.7.2), encoded by FLAD1 or LENEP. PMID 16643857, 2157358, 6298797.
- FAD + H+ + NADH -> FADH2 + NAD+ in the cytosol. MAR06510 (EC 1.5.1.38), no gene assigned. PMID 10620517. Closed in the default model.
- FAD + H+ + NADPH -> FADH2 + NADP+ in the cytosol. MAR06511 (EC 1.5.1.30), encoded by BLVRB. PMID 10620517. Closed in the default model.